Triacylglycerol Degradation TG(18:0/20:1(13Z)/18:3(6Z,9Z,12Z)) (SMP0012725, PW013588)

Organism: Arabidopsis thaliana
Category: Metabolite Pathway / Metabolic

Steps:
1. TG(18:0/20:1(13Z)/18:3(6Z,9Z,12Z)) + Water => Gamma-Linolenic acid + Hydrogen Ion + DG(18:0/20:1(13Z)/0:0); catalyst: triacylglycerol lipase (SDP1); EC 3.1.1.3
2. Water + DG(18:0/20:1(13Z)/0:0) => Stearic acid + Hydrogen Ion + MG(0:0/20:1(13Z)/0:0); catalyst: diglyceride lipase (?); EC 3.1.1.34/3.1.1.79
3. MG(0:0/20:1(13Z)/0:0) => MG(20:1(13Z)/0:0/0:0); spontaneous
4. Water + MG(20:1(13Z)/0:0/0:0) => Glycerol + Paullinic acid + Hydrogen Ion; catalyst: acylhydrolase (DSEL); EC 3.1.1.23
5. Glycerol + Adenosine triphosphate <=> Adenosine diphosphate + Hydrogen Ion + Glycerol 3-phosphate; catalyst: glycerol kinase (NHO1); EC 2.7.1.30
6. Transport: Glycerol 3-phosphate [Cytosol] => Glycerol 3-phosphate [Mitochondrial Inner Membrane]; transporter: glycerol 3-phosphate transporter (?)
7. Glycerol 3-phosphate + an electron-transfer quinone => Glycerone phosphate + electron-transfer quinol; catalyst: glycerol-3-phosphate dehydrogenase (SDP6); EC 1.1.5.3

Linked pathways:
diacylglycerol and triacylglycerol biosynthesis via TG(18:0/20:1(13Z)/18:3(6Z,9Z,12Z))

Proteins:
glycerol kinase (NHO1, Q9M8L4); acylhydrolase (DSEL, O49523); glycerol 3-phosphate transporter (?, Z0Z000); glycerol-3-phosphate dehydrogenase (SDP6, Q9SS48); diglyceride lipase (?, Z0Z000); triacylglycerol lipase (SDP1, Q9LZA6)

Metabolites:
Adenosine diphosphate; Adenosine triphosphate; DG(18:0/20:1(13Z)/0:0); Gamma-Linolenic acid; Glycerol; Glycerol 3-phosphate; Glycerone phosphate; Hydrogen Ion; MG(0:0/20:1(13Z)/0:0); MG(20:1(13Z)/0:0/0:0); Paullinic acid; Stearic acid; TG(18:0/20:1(13Z)/18:3(6Z,9Z,12Z)); Water; an electron-transfer quinone; electron-transfer quinol

Description:
In higher plants, the primary seed storage reserve is triacylglycerol rather than carbohydrates. Thus, triacylglycerol degradation is an important pathway from which plants obtain energy for growth. First, triacylglycerol lipase, an enzyme localized to the oil body (storage vacuole) membrane, catalyzes the conversion of a triglyceride into a 1,2-diglyceride. Second, the predicted enzyme diglyceride lipase (coloured orange in the image) is theorized to catalyze the conversion of a 1,2-diglyceride iinto a 2-acylglycerol. Third, a 2-acylglycerol is spontaneously converted into a 1-monoglyceride. Fourth, acylhydrolase catalyzes the conversion of a 1-monoglyceride into glycerol. Fifth, glycerol kinase catalyzes the conversion of glycerol into glycerol 3-phosphate. Sixth, glycerol-3-phosphate dehydrogenase (coloured dark green in the image), localized to the mitochondrial inner membrane, catalyzes the conversion of glycerol 3-phosphate into glycerone phosphate.

References:
PMID 22303259, PMID 21477884, PMID 14756771, PMID 12586344, PMID 11130712, PMID 27862469, PMID 11130713